33039.0 (lanl/friendlyNets), a genome-scale metabolic model of Mediterraneibacter torques: subsystems with one or two reactions
The model file names no subsystems; reactions are grouped by the subsystem or pathway that their identifiers have in BiGG, VMH, KEGG or MetaCyc, so a group may be only a fragment of its pathway.

Lysine degradation
1. L-lysine carboxy-lyase (cadaverine-forming), EC 4.1.1.18
   L-Lysine + H+ -> Cadaverine + CO2  (cytosol)
   Genes: URW88407.1
2. 6-Amino-2-oxohexanoate cyclation
   2-Oxo-6-aminocaproate -> delta1-Piperideine-2-carboxylate + H2O + H+  (cytosol)

S-adenosyl-L-methionine cycle I
1. S-ribosylhomocysteine lyase, EC 4.4.1.21
   S-Ribosylhomocysteine -> Homocysteine + 4-5-dihydroxy-2-3-pentanedione  (cytosol)
   Genes: URW89380.1

Pentose and glucuronate interconversions
1. ATP:D-xylulose 5-phosphotransferase, EC 2.7.1.17
   D-Lyxulose + ATP -> D-Xylulose5-phosphate + ADP + H+  (cytosol)
   Genes: URW88459.1 or URW88458.1

(aminomethyl)phosphonate degradation
1. diphosphate phosphohydrolase, EC 3.6.1.1
   H2O + PPi -> 2 Phosphate + H+  (cytosol)
   Genes: URW89030.1

Phenylalanine metabolism
1. acetaldehyde:NAD+ oxidoreductase (CoA-acetylating), EC 1.2.1.10
   Acetaldehyde + NAD + CoA <-> NADH + Acetyl-CoA + H+  (cytosol)
   Genes: URW88367.1 or URW88450.1
2. L-Phenylalanine:2-oxoglutarate aminotransferase, EC 2.6.1.1, 2.6.1.5, 2.6.1.57
   L-Phenylalanine + 2-Oxoglutarate <-> L-Glutamate + Phenylpyruvate  (cytosol)
   Genes: URW89644.1 or URW88770.1 or URW89644.1

L-lysine biosynthesis I
1. L-Aspartate-4-semialdehyde hydro-lyase (adding pyruvate and cyclizing), EC 4.2.1.52
   L-Aspartate4-semialdehyde + Pyruvate -> Dihydrodipicolinate + 2 H2O + H+  (cytosol)
   Genes: URW89112.1

Carbon fixation in photosynthetic organisms
1. Sedoheptulose 1,7-bisphosphate D-glyceraldehyde-3-phosphate-lyase, EC 4.1.2.-, 4.1.2.13
   Sedoheptulose 1,7-bisphosphate <-> D-Erythrose4-phosphate + Glycerone-phosphate  (cytosol)
   Genes: URW88211.1
2. D-Fructose 6-phosphate:D-glyceraldehyde-3-phosphate glycolaldehyde transferase, EC 2.2.1.1
   D-fructose-6-phosphate + Glyceraldehyde3-phosphate <-> D-Xylulose5-phosphate + D-Erythrose4-phosphate  (cytosol)
   Genes: URW88553.1

fructoselysine and psicoselysine degradation
1. rxn11510, EC 2.7.1.-, 2.7.1.218
   fructoselysine + ATP -> Fructoselysine 6-phosphate + ADP  (cytosol)
   Genes: URW88455.1

rubber biosynthesis
1. Farnesyl diphosphate:Isopentenyl diphosphate farnesyl cistransferase, EC 2.5.1.-
   Isopentenyldiphosphate + Farnesyldiphosphate -> trans,trans,cis-Geranylgeranyl diphosphate + PPi + H+  (cytosol)
   Genes: URW89116.1

Butanoate metabolism
1. rxn02527, EC 1.1.1.-
   Butanal + NADH + H+ <-> n-Butanol + NAD  (cytosol)
   Genes: URW89829.1

Fructose and mannose metabolism
1. D-Fructose 1-phosphate D-glyceraldehyde-3-phosphate-lyase, EC 4.1.2.13
   D-fructose-1-phosphate <-> D-Glyceraldehyde + Glycerone-phosphate  (cytosol)
   Genes: URW88211.1
2. D-Mannitol-1-phosphate:NAD+ 5-oxidoreductase, EC 1.1.1.140
   NAD + D-mannitol-1-phosphate -> NADH + H+ + 6-O-phosphonato-beta-D-fructofuranose  (cytosol)

glycerol degradation V
1. Phosphoenolpyruvate:glycerone phosphotransferase, EC 2.7.1.121
   Glycerone + Phosphoenolpyruvate <-> Pyruvate + Glycerone-phosphate  (cytosol)
   Genes: URW89622.1 or URW89295.1 or URW88213.1

D-Glutamine and D-glutamate metabolism
1. UDP-N-acetylmuramate:L-alanine ligase (ADP-forming), EC 6.3.2.8
   UDP-MurNAc + ATP + L-Alanine -> UDP-N-acetylmuramoyl-L-alanine + ADP + Phosphate + H+  (cytosol)
   Genes: URW88925.1
2. UDP-N-acetylmuramoyl-L-alanine:D-glutamate ligase(ADP-forming), EC 6.3.2.9
   ATP + D-Glutamate + UDP-N-acetylmuramoyl-L-alanine -> ADP + Phosphate + H+ + UDP-N-acetylmuramoyl-L-alanyl-D-glutamate  (cytosol)

ATP biosynthesis
1. F(1)-ATPase, EC 3.6.3.14, 7.1.2.2
   ADP [cytosol] + Phosphate [cytosol] + 4 H+ [extracellular space] <-> H2O [cytosol] + ATP [cytosol] + 3 H+ [cytosol]
   Genes: URW88756.1 or ((URW88758.1 or URW88759.1) and URW89971.1 and URW88760.1)
2. coupling factors (F0, F1 and CF1), EC 3.6.3.14, 7.1.2.2
   ADP [cytosol] + Phosphate [cytosol] + 4 H+ [extracellular space] -> H2O [cytosol] + ATP [cytosol] + 3 H+ [cytosol]

superpathway of methylglyoxal degradation
1. D-lactate dehydrogenase, EC 1.1.-.-, 1.1.2.4, 1.1.5.-
   D-Lactate + Ubiquinone-8 -> Pyruvate + Ubiquinol-8  (cytosol)
   Genes: URW89100.1

Sulfur metabolism
1. adenosine 3',5'-bisphosphate,sulfite:oxidized-thioredoxin oxidoreductase (3'-phosphoadenosine-5'-phosphosulfate -forming), EC 1.8.4.8
   3-phosphoadenylylsulfate + trdrd -> Adenosine 3-5-bisphosphate + H+ + Sulfite + trdox  (cytosol)
   Genes: URW88070.1

Streptomycin biosynthesis
1. ATP:D-glucose 6-phosphotransferase, EC 2.7.1.1, 2.7.1.2
   ATP + D-Glucose -> ADP + H+ + D-glucose-6-phosphate  (cytosol)
   Genes: URW88423.1

D-Alanine metabolism
1. D-AlanineD-Alanine ligase (ADP-forming), EC 6.3.2.4
   ATP + 2 D-Alanine -> Ala-Ala + ADP + Phosphate + H+  (cytosol)
   Genes: URW88242.1
2. D-Alanine:2-oxoglutarate aminotransferase, EC 2.6.1.21
   2-Oxoglutarate + D-Alanine -> D-Glutamate + Pyruvate  (cytosol)

Glycerolipid metabolism
1. Glycerol:NAD+ oxidoreductase, EC 1.1.1.-, 1.1.1.1, 1.1.1.21
   Glycerol + NAD <-> NADH + H+ + D-Glyceraldehyde  (cytosol)
   Genes: URW88367.1 or URW88450.1

Aminobenzoate degradation
1. 4-Nitrophenyl phosphate phosphohydrolase, EC 3.1.3.1, 3.1.3.2, 3.1.3.41
   4-Nitrophenyl phosphate + H2O -> PNP + Phosphate  (cytosol)
   Genes: URW88091.1 or URW88092.1

Lipopolysaccharide biosynthesis
1. (R)-3-Hydroxytetradecanoly-[acyl-carrier-protein]:UDP-N-acetyl-glucosamine 3-O-(3-hydroxytetradecanoyl)transferase, EC 2.3.1.129
   HMA + UDP-N-acetylglucosamine + H+ -> UDP-3-O-(beta-hydroxymyristoyl)-N-acetylglucosamine + ACP  (cytosol)
   Genes: URW89422.1

9-decynoate biosynthesis
1. acyl-[acyl-carrier-protein] synthetase  (n-C10:0), EC 6.2.1.20
   Decanoate + ATP + ACP -> Decanoyl-ACP + PPi + AMP + H+  (cytosol)
   Genes: URW89422.1

beta-Alanine metabolism
1. (R)-Pantoate:beta-alanine ligase (AMP-forming), EC 6.3.2.1
   beta-Alanine + Pantoate + ATP -> PPi + AMP + 2 H+ + PAN  (cytosol)
   Genes: URW88951.1

Valine, leucine and isoleucine biosynthesis
1. pyruvate:2-oxobutanoate acetaldehydetransferase (decarboxylating), EC 2.2.1.6
   Pyruvate + H+ + 2-Oxobutyrate -> 2-Aceto-2-hydroxybutanoate + CO2  (cytosol)
   Genes: URW89840.1 or URW89444.1
2. 2-Oxo-4-methyl-3-carboxypentanoate decarboxylation
   2-isopropyl-3-oxosuccinate + H+ -> CO2 + 4MOP  (cytosol)

sedoheptulose bisphosphate bypass
1. ATP:Sedoheptulose 7-phosphate 1-phosphotransferase, EC 2.7.1.11
   ATP + Sedoheptulose7-phosphate -> ADP + H+ + Sedoheptulose 1,7-bisphosphate  (cytosol)
   Genes: URW88550.1 or URW88839.1 or URW89989.1

Tryptophan metabolism
1. rxn02989
   2-Amino-3-carboxymuconate semialdehyde -> Quinolinate + H2O  (cytosol)

L-lysine degradation VII
1. RXN-8243
   H2O2 + 2-Oxo-6-aminocaproate -> 5-Aminopentanoate + H2O + CO2  (cytosol)

poly(ribitol phosphate) wall teichoic acid biosynthesis I (B. subtilis)
1. UDP-N-acetyl-D-mannosamine:N-acetyl-beta-D-glucosaminyldiphosphoundecaprenol beta-1,4-N-acetylmannosaminyltransferase, EC 2.4.1.187
   Undecaprenyl diphospho N-acetyl-glucosamine + UDP-N-acetyl-D-mannosamine -> N-Acetyl-beta-D-mannosaminyl-1,4-N-acetyl-D- glucosaminyldiphosphoundecaprenol + UDP  (cytosol)

Glycerophospholipid metabolism
1. sn-Glycerol-3-phosphate:NADP+ 2-oxidoreductase, EC 1.1.1.94
   NADPH + H+ + Glycerone-phosphate -> NADP + Glycerol-3-phosphate  (cytosol)
2. CTP:sn-glycerol-3-phosphate cytidylyltransferase, EC 2.7.7.39
   CTP + Glycerol-3-phosphate -> PPi + CDPglycerol  (cytosol)

glycine betaine biosynthesis IV (from glycine)
1. S-adenosyl-L-methionine:N,N-dimethylglycine N-methyltransferase, EC 2.1.1.-, 2.1.1.157, 2.1.1.161
   BET + S-Adenosyl-homocysteine + H+ -> S-Adenosyl-L-methionine + Dimethylglycine  (cytosol)
2. S-adenosyl-L-methionine:sarcosine N-methyltransferase, EC 2.1.1.-, 2.1.1.156, 2.1.1.157
   Dimethylglycine + S-Adenosyl-homocysteine + H+ -> Sarcosine + S-Adenosyl-L-methionine  (cytosol)

Glutathione metabolism
1. glutathione gamma-glutamylaminopeptidase, EC 2.3.2.2, 3.4.19.13
   H2O + GSH -> L-Glutamate + Cys-Gly  (cytosol)
2. L-cysteinylglycine dipeptidase, EC 3.4.11.1, 3.4.11.2, 3.4.11.23
   H2O + Cys-Gly -> Glycine + L-Cysteine  (cytosol)

Biotin metabolism
1. S-Adenosyl-L-methionine:8-amino-7-oxononanoate aminotransferase, EC 2.6.1.62
   8-Amino-7-oxononanoate + S-Adenosyl-L-methionine -> 7-8-Diaminononanoate + S-Adenosyl-4-methylthio-2-oxobutanoate  (cytosol)
2. 7,8-Diaminononanoate:carbon-dioxide cyclo-ligase, EC 6.3.3.3
   ATP + CO2 + 7-8-Diaminononanoate -> ADP + Phosphate + 3 H+ + Dethiobiotin  (cytosol)

enterobacterial common antigen biosynthesis
1. UDP-N-acetyl-D-glucosamine:undecaprenyl-phosphate N-acetyl-D-glucosamine phosphotransferase, EC 2.7.8.33
   UDP-N-acetylglucosamine + Undecaprenylphosphate -> UMP + Undecaprenyl diphospho N-acetyl-glucosamine  (cytosol)

pyridoxal 5'-phosphate biosynthesis II
1. pyridoxal 5'-phosphate synthase (glutamine hydrolyzing), EC 4.3.3.6
   L-Glutamine + ribose-5-phosphate + Glyceraldehyde3-phosphate -> 3 H2O + Phosphate + Pyridoxal phosphate + L-Glutamate + H+  (cytosol)

biotin biosynthesis I
1. RXN-11478, EC 1.3.1.10
   Enoylglutaryl-ACP-methyl-esters + NADPH + H+ -> Glutaryl-ACP-methyl-esters + NADP  (cytosol)
2. rxn46124_c0
   NAD + Glutaryl-ACP-methyl-esters -> NADH + H+ + Enoylglutaryl-ACP-methyl-esters  (cytosol)

L-cysteine degradation II
1. rxn47875_c0
   L-Cysteine -> H+ + H2S + Dehydroalanine  (cytosol)